One subsystem of iGint (maureencarey/paradigm), a genome-scale metabolic model of an organism or community that the file does not name: 5 reactions and 2 genes.
The model file names no subsystems; reactions are grouped by the subsystem or pathway that their identifiers have in BiGG, VMH, KEGG or MetaCyc, so a group may be only a fragment of its pathway.

reaction | equation | compartment | EC | gene rule | PMID
L-alanine transaminase | 2-Oxoglutarate + L-Alanine → L-Glutamate + Pyruvate | cytoplasm | 2.6.1.2 | - | -
Alanine racemase | L-Alanine → D-Alanine | cytoplasm | 5.1.1.1 | GLP15_2329 | -
Aspartate transaminase | 2-Oxoglutarate + L-Aspartate → L-Glutamate + Oxaloacetate | cytoplasm | 2.6.1.1 | - | -
L-asparaginase | L-Asparagine + H2O → L-Aspartate + Ammonium | cytoplasm | 3.5.1.1, 3.5.5.4, 3.5.1.38 | - | -
Asparagine synthase (glutamine-hydrolysing) | L-Aspartate + ATP + L-Glutamine + H2O → AMP + L-Asparagine + L-Glutamate + H+ + Diphosphate | cytoplasm | 6.3.5.4 | GLP15_946 | -

Subsystem: Alanine and Aspartate Metabolism